1496.2748.PATRIC.KEGGprot.bhi (csbl/cdifficile_diet_interactions): Propanoate metabolism
Organism: an organism or community that the file does not name
8 reactions and 13 genes.
The model file names no subsystems; reactions are grouped by the subsystem or pathway that their identifiers have in BiGG, VMH, KEGG or MetaCyc, so a group may be only a fragment of its pathway.
The model names genes by KEGG entries, such as pdc:CDIF630_02111. These are probably homologs, not this organism's own genes.

1. Propane-1,3-diol:NAD+ 1-oxidoreductase, EC 1.1.1.1, 1.1.1.202
   Propanal + NADH + H+ ⇌ Optal + NAD  (cytosol)
   Genes: pdc:CDIF630_02111

2. Glycerone-Phosphate Phosphate-Lyase (Methylglyoxal-Forming), EC 4.2.3.3
   Glycerone-phosphate → Phosphate + 2-Oxopropanal  (cytosol)
   Genes: cdf:CD630_11530

3. Lactoyl-CoA hydro-lyase, EC 4.2.1.54
   Lactoyl-CoA ⇌ Acrylyl-CoA + H2O  (cytosol)
   Genes: dmi:Desmer_1800 or meg:DKB62_04100 or cno:NT01CX_2368

4. Acetoacetyl-CoA:acetate CoA-transferase, EC 2.8.3.-, 2.8.3.8
   Acetate + Acetoacetyl-CoA ⇌ Acetyl-CoA + Acetoacetate  (cytosol)
   Genes: cdc:CD196_2519 or cdc:CD196_2518

5. ATP:propanoate phosphotransferase, EC 2.7.2.1, 2.7.2.15
   Propionate + ATP ⇌ ADP + Propionyl phosphate  (cytosol)
   Genes: cdf:CD630_11750

6. PTAALT-RXN, EC 2.3.1.-, 2.3.1.222, 2.3.1.8
   Propionyl-CoA + Phosphate ⇌ Propionyl phosphate + CoA  (cytosol)
   Genes: pdc:CDIF630_02124 or cdc:CD196_2524 or rtg:NCTC13098_06494

7. Propanoate:CoA ligase (ADP-forming), EC 6.2.1.13
   Propionate + ATP + CoA ⇌ ADP + Phosphate + Propionyl-CoA  (cytosol)
   Genes: tgg:A3K92_07265

8. 2-Hydroxybutyrate:NAD+ oxidoreductase, EC 1.1.1.27
   2-Hydroxybutyrate + NAD ⇌ NADH + H+ + 2-Oxobutyrate  (cytosol)
   Genes: cdc:CD196_2027

Genes: pdc:CDIF630_02111, cdf:CD630_11530, pdc:CDIF630_02124, cdc:CD196_2524, rtg:NCTC13098_06494, dmi:Desmer_1800, meg:DKB62_04100, cno:NT01CX_2368, cdc:CD196_2519, cdc:CD196_2518, cdf:CD630_11750, tgg:A3K92_07265, cdc:CD196_2027